Coenzyme B12 biosynthesis in Klebsiella pneumoniae subsp. pneumoniae MGH 78578
Subsystem of Klebsiella pneumoniae MGH 78578 SEED model (ModelSEED/ProjectNotebooks), a genome-scale metabolic model of Klebsiella pneumoniae subsp. pneumoniae MGH 78578. It holds 26 reactions and 18 genes.

reaction | equation | compartment | EC | gene rule | PMID
rxn03492: precorrin-6Y:NADP+ oxidoreductase | NADP + Precorrin 6B <-> NADPH + H+ + Precorrin 6A | cytosol | 1.3.1.54 | peg.3194 | -
rxn05054: adenosylcobyric acid:(R)-1-aminopropan-2-ol ligase (ADP-forming) | ATP + 1-Aminopropan-2-ol + Adenosylcobyric acid <-> ADP + Phosphate + H+ + Adenosyl cobinamide | cytosol | 6.3.1.10 | peg.3202 | -
rxn03536: Adenosyl cobinamide kinase | ATP + Adenosyl cobinamide <-> ADP + H+ + Adenosyl cobinamide phosphate | cytosol | 2.7.1.156 | peg.3186 | -
rxn04384: adenosylcobyric acid:(R)-1-aminopropan-2-yl phosphate ligase | ATP + (R)-1-Aminopropan-2-yl phosphate + Adenosylcobyric acid <-> ADP + Phosphate + 2 H+ + Adenosyl cobinamide phosphate | cytosol | 6.3.1.10 | peg.3202 | -
rxn04413 | GTP + Adenosyl cobinamide <-> GDP + H+ + Adenosyl cobinamide phosphate | cytosol | 2.7.1.156 | peg.3186 | -
rxn05029: ATP:cobinamide Cobeta-adenosyltransferase | ATP + Cobinamide <-> Triphosphate + Adenosyl cobinamide | cytosol | 2.5.1.17 | (peg.1288) or (peg.3218) or (peg.3534) | -
rxn08194: cob(I)alamin adenosyltransferase | ATP + Cbl <-> Calomide + Triphosphate | cytosol | 2.5.1.17 | (peg.1288) or (peg.3218) or (peg.3534) | -
rxn00074: NADH:cob(II)alamin oxidoreductase | NAD + H+ + 2 Cbl <-> NADH + 2 Vitamin B12r | cytosol | 1.16.1.4 | peg.3221 | -
rxn02775: S-Adenosyl-L-methionine:precorrin-4 C20-methyltransferase | S-Adenosyl-L-methionine + H+ + Precorrin 2 <-> S-Adenosyl-homocysteine + Precorrin 3A | cytosol | 2.1.1.130 | peg.3192 | -
rxn07588 | S-Adenosyl-L-methionine + Cobalt-precorrin 6B <-> S-Adenosyl-homocysteine + H+ + Cobalt-precorrin 7 | cytosol | 2.1.1.-, 2.1.1.132 | peg.3199 | -
rxn04048: cobalt-precorrin-4 methyltransferase | S-Adenosyl-L-methionine + Cobalt-precorrin 4 <-> S-Adenosyl-homocysteine + Cobalt-precorrin 5 | cytosol | 2.1.1.133 | peg.3197 | -
rxn07589 | S-Adenosyl-L-methionine + Cobalt-precorrin 7 <-> CO2 + S-Adenosyl-homocysteine + Cobalt-precorrin 8 | cytosol | 2.1.1.196 | peg.3198 | -
rxn04046: S-adenosyl-L-methionine:cobalt-factor-II C20-methyltransferase | S-Adenosyl-L-methionine + Cobalt-precorrin 2 <-> S-Adenosyl-homocysteine + H+ + Cobalt-precorrin 3 | cytosol | 2.1.1.151 | peg.3192 | -
rxn03513: S-Adenosyl-L-methionine:precorrin-3B C17-methyltransferase | S-Adenosyl-L-methionine + Precorrin 3B <-> S-Adenosyl-homocysteine + 2 H+ + Precorrin 4 | cytosol | 2.1.1.131 | peg.3195 | -
rxn07587 | S-Adenosyl-L-methionine + Cobalt-precorrin 5B <-> S-Adenosyl-homocysteine + H+ + Cobalt-precorrin 6 | cytosol | 2.1.1.195 | peg.3200 | -
rxn03491: S-Adenosyl-L-methionine:1-precorrin-6Y C5,15-methyltransferase | 2 S-Adenosyl-L-methionine + Precorrin 6B <-> CO2 + 2 S-Adenosyl-homocysteine + 2 H+ + Precorrin 8 | cytosol | 2.1.1.132 | peg.3198 and peg.3199 | -
rxn03514: S-adenosyl-L-methionine:precorrin-4 C11 methyltransferase | S-Adenosyl-L-methionine + Precorrin 4 <-> S-Adenosyl-homocysteine + H+ + Precorrin 5 | cytosol | 2.1.1.133 | peg.3197 | -
rxn04047: precorrin-3B C17-methyltransferase | S-Adenosyl-L-methionine + Cobalt-precorrin 3 <-> S-Adenosyl-homocysteine + H+ + Cobalt-precorrin 4 | cytosol | 2.1.1.131 | peg.3195 | -
rxn03512: Precorrin 8X 11,12-methylmutase | H+ + Precorrin 8 <-> Hydrogenobyrinate | cytosol | 5.4.1.2 | peg.3201 | -
rxn11544: Hydrogenobyrinate  <=> Hydrogenobyrinate a,c diamide | H2O + 2 ATP + 2 L-Glutamine + Hydrogenobyrinate <-> 2 ADP + PPi + 2 L-Glutamate + Hydrogenobyrinate diamide | cytosol | - | peg.3203 | -
rxn06979 | 2 H2O + 2 ATP + 2 L-Glutamine + Cobyrinate <-> 2 ADP + 2 Phosphate + 2 L-Glutamate + 2 H+ + Cob(II)yrinate diamide | cytosol | 6.3.1.- | peg.3203 | -
rxn04050: precorrin-6A reductase | NADPH + H+ + Cobalt-precorrin 6 <-> NADP + Cobalt-precorrin 6B | cytosol | 1.3.1.54 | peg.3194 | -
rxn04052: precorrin-8X methylmutase | Cobalt-precorrin 8 <-> Cobyrinate | cytosol | 5.4.1.2 | peg.3201 | -
rxn07586 | H2O + Cobalt-precorrin 5 <-> H+ + Acetaldehyde + Cobalt-precorrin 5B | cytosol | 3.7.1.12 | peg.3196 | -
rxn04045: sirohydrochlorin cobalt-lyase | 2 H+ + Co2+ + Sirohydrochlorin <-> Cobalt-precorrin 2 | cytosol | 4.99.1.3 | peg.3193 | -
rxn04386 | L-Threonine -> L-Threonine phosphate | cytosol | 2.7.1.-, 2.7.1.177 | peg.3226 | -

Genes: peg.3194, peg.3186, peg.3196, peg.3202, peg.3203, peg.3199, peg.3197, peg.3221, peg.3192, peg.3198, peg.3201, peg.3193, peg.3195, peg.1288, peg.3218, peg.3534, peg.3200, peg.3226